# Cardiolipin Biosynthesis CL(a-13:0/i-19:0/i-17:0/i-14:0)[rac] (SMP0576608)

Organism: Bos taurus
Category: Metabolite Pathway / Metabolic
Propagated by homology from SMP0468258

## Description
Cardiolipin (CL) is an important component of the inner mitochondrial membrane where it constitutes about 20% of the total lipid composition. It is essential for the optimal function of numerous enzymes that are involved in mitochondrial energy metabolism (Wikipedia). Cardiolipin biosynthesis occurs mainly in the mitochondria, but there also exists an alternative synthesis route for CDP-diacylglycerol that takes place in the endoplasmic reticulum. This second route may supplement this pathway. All membrane-localized enzymes are coloured dark green in the image. First, dihydroxyacetone phosphate (or glycerone phosphate) from glycolysis is used by the cytosolic enzyme glycerol-3-phosphate dehydrogenase [NAD(+)] to synthesize sn-glycerol 3-phosphate. Second, the mitochondrial outer membrane enzyme glycerol-3-phosphate acyltransferase esterifies an acyl-group to the sn-1 position of sn-glycerol 3-phosphate to form 1-acyl-sn-glycerol 3-phosphate (lysophosphatidic acid or LPA). Third, the enzyme 1-acyl-sn-glycerol-3-phosphate acyltransferase converts LPA into phosphatidic acid (PA or 1,2-diacyl-sn-glycerol 3-phosphate) by esterifying an acyl-group to the sn-2 position of the glycerol backbone. PA is then transferred to the inner mitochondrial membrane to continue cardiolipin synthesis. Fourth, magnesium-dependent phosphatidate cytidylyltransferase catalyzes the conversion of PA into CDP-diacylglycerol. Fifth, CDP-diacylglycerol--glycerol-3-phosphate 3-phosphatidyltransferase synthesizes phosphatidylglycerophosphate (PGP). Sixth, phosphatidylglycerophosphatase and protein-tyrosine phosphatase dephosphorylates PGP to form phosphatidylglycerol (PG). Last, cardiolipin synthase catalyzes the synthesis of cardiolipin by transferring a phosphatidyl group from a second CDP-diacylglycerol to PG. It requires a divalent metal cation cofactor.

## Proteins
Glycerol-3-phosphate dehydrogenase [NAD(+)], cytoplasmic (GPD1, Q5EA88); Glycerol-3-phosphate dehydrogenase [NAD(+)], cytoplasmic (GPD1, Q2HJE6); Phosphatidate cytidylyltransferase 2 (CDS2, A0JNC1); CDP-diacylglycerol--glycerol-3-phosphate 3-phosphatidyltransferase, mitochondrial (PGS1, Q2KJ28); Glycerol-3-phosphate acyltransferase; 1-Acyl-sn-glycerol-3-phosphate acyltransferase epsilon; Phosphatidylglycerophosphatase and protein-tyrosine phosphatase 1; Cardiolipin synthase

## Genes in the diagram
GPAM, AGPAT4, PTPMT1, CRLS1

## Metabolites
Anteisotridecanoyl-CoA; CDP-DG(a-13:0/i-19:0); CDP-DG(i-17:0/i-14:0); Coenzyme A; Cytidine monophosphate; Cytidine triphosphate; Dihydroxyacetone phosphate; Glycerol 3-phosphate; Hydrogen Ion; Isononadecanoyl-CoA; LysoPA(a-13:0/0:0); NAD; NADH; PA(a-13:0/i-19:0); PG(16:0/16:0); PGP(a-13:0/i-19:0); Phosphate; Pyrophosphate; Water

## Reactions among these elements
1. Dihydroxyacetone phosphate + NADH => Glycerol 3-phosphate + NAD; catalyst: Glycerol-3-phosphate dehydrogenase [NAD(+)], cytoplasmic (GPD1)
2. Anteisotridecanoyl-CoA + Glycerol 3-phosphate => Coenzyme A + LysoPA(a-13:0/0:0); catalyst: Glycerol-3-phosphate acyltransferase
3. LysoPA(a-13:0/0:0) + Isononadecanoyl-CoA => PA(a-13:0/i-19:0) + Coenzyme A; catalyst: 1-Acyl-sn-glycerol-3-phosphate acyltransferase epsilon
4. Cytidine triphosphate + PA(a-13:0/i-19:0) => Pyrophosphate + CDP-DG(a-13:0/i-19:0); catalyst: Phosphatidate cytidylyltransferase 2
5. CDP-DG(a-13:0/i-19:0) + Glycerol 3-phosphate => PGP(a-13:0/i-19:0) + Cytidine monophosphate; catalyst: CDP-diacylglycerol--glycerol-3-phosphate 3-phosphatidyltransferase, mitochondrial

## References
PMID 16305752, PMID 16276094, PMID 19393038